Path2Models BMID000000142235: Butanoate metabolism
Organism: Escherichia coli (strain B / BL21-DE3)
23 reactions and 53 genes.
The model assigns no subsystems; reactions are grouped by the KEGG pathway of their KEGG reaction, so a group may be only a fragment of its pathway. Arrows are two-way because the pipeline did not curate directions.

1. Butanoyl-CoA:oxygen 2-oxidoreductase, EC 1.3.3.6, 1.3.8.1, 1.3.8.7, 1.3.99.-, 1.3.99.2, 1.3.99.3
   H(+) + crotonoyl-CoA(4-) + FADH2 <-> H(+) + butanoyl-CoA + FAD  (intracellular)
   Genes: B21_00220
   KEGG R01175

2. butanal:NAD+ oxidoreductase (CoA-acylating), EC 1.2.1.10, 1.2.1.57
   H(+) + NADH(2-) + butanoyl-CoA <-> butanal + CoA + NAD(+)  (intracellular)
   Genes: B21_00309 or B21_01225
   KEGG R01172

3. R03544, EC 1.1.1.-
   H(+) + NADH(2-) + butanal <-> butan-1-ol + NAD(+)  (intracellular)
   KEGG R03544

4. (S)-3-Hydroxybutanoyl-CoA:NAD+ oxidoreductase, EC 1.1.1.157, 1.1.1.211, 1.1.1.35
   H(+) + NADH(2-) + acetoacetyl-CoA(4-) <-> (S)-3-hydroxybutanoyl-CoA(4-) + NAD(+)  (intracellular)
   Genes: B21_02226 or B21_03686
   KEGG R01975

5. (S)-3-Hydroxybutanoyl-CoA hydro-lyase, EC 4.2.1.-, 4.2.1.116, 4.2.1.17, 4.2.1.55
   H2O + crotonoyl-CoA(4-) <-> (S)-3-hydroxybutanoyl-CoA(4-)  (intracellular)
   Genes: B21_02226 or B21_03686
   KEGG R03026

6. (S)-3-Hydroxybutanoyl-CoA 3-epimerase, EC 5.1.2.3
   (R)-3-hydroxybutanoyl-CoA(4-) <-> (S)-3-hydroxybutanoyl-CoA(4-)  (intracellular)
   Genes: B21_02226 or B21_03686
   KEGG R03276

7. (S)-3-Hydroxybutanoyl-CoA:NADP+ oxidoreductase, EC 1.1.1.157, 1.1.1.35
   H(+) + acetoacetyl-CoA(4-) + NADPH <-> (S)-3-hydroxybutanoyl-CoA(4-) + NADP(+)  (intracellular)
   Genes: B21_02226 or B21_03686
   KEGG R01976

8. Succinate-semialdehyde:NADP+ oxidoreductase, EC 1.2.1.16, 1.2.1.79
   2 H(+) + succinate(2-) + NADPH <-> 4-oxobutanoate + H2O + NADP(+)  (intracellular)
   Genes: B21_02481 or MetaCyc_GIYE_2528_MONOMER
   KEGG R00714

9. Succinate-semialdehyde:NAD+ oxidoreductase, EC 1.2.1.16, 1.2.1.24
   2 H(+) + NADH(2-) + succinate(2-) <-> 4-oxobutanoate + H2O + NAD(+)  (intracellular)
   Genes: B21_02481
   KEGG R00713

10. (R)-Malate:NAD+ oxidoreductase (decarboxylating), EC 1.1.1.83
   (R)-malate(2-) + NAD(+) <-> NADH(2-) + CO(2) + pyruvate  (intracellular)
   Genes: B21_01758
   KEGG R00215

11. L-glutamate 1-carboxy-lyase (4-aminobutanoate-forming), EC 4.1.1.15, 4.1.1.19
   H(+) + L-glutamate <-> CO(2) + 4-aminobutanoate  (intracellular)
   Genes: B21_01464 or B21_03318 or MetaCyc_GIYE_1484_MONOMER or MetaCyc_GIYE_3385_MONOMER
   KEGG R00261

12. 4-aminobutanoate:2-oxoglutarate aminotransferase, EC 2.6.1.19
   4-oxobutanoate + L-glutamate <-> 4-aminobutanoate + 2-oxoglutarate  (intracellular)
   Genes: B21_01290 or B21_02482 or MetaCyc_GIYE_2529_MONOMER
   KEGG R01648

13. 4-aminobutyrate transaminase (pyruvate dependent), EC 2.6.1.-, 2.6.1.96
   4-oxobutanoate + L-alanine zwitterion <-> 4-aminobutanoate + pyruvate  (intracellular)
   Genes: B21_01290 or B21_02482
   KEGG R10178

14. pyruvate:pyruvate acetaldehydetransferase (decarboxylating), EC 2.2.1.6, 4.1.3.18
   H(+) + 2 pyruvate <-> CO(2) + 2-acetyllactate  (intracellular)
   Genes: B21_00078 or B21_00079 or B21_03496 or B21_03497 or B21_03595 or B21_03596 or MetaCyc_GIYE_79_MONOMER or MetaCyc_GIYE_80_MONOMER or MetaCyc_GIYE_3575_MONOMER or MetaCyc_GIYE_3576_MONOMER or MetaCyc_GIYE_3674_MONOMER
   KEGG R00006, R00226

15. pyruvate:ferredoxin 2-oxidoreductase (CoA-acetylating), EC 1.2.7.-, 1.2.7.1
   H(+) + CO(2) + reduced ferredoxin + acetyl-CoA(4-) <-> CoA + oxidized ferredoxin + pyruvate  (intracellular)
   Genes: B21_00112 or B21_00113 or B21_00114 or B21_00807 or B21_00914 or B21_02932 or B21_03785 or B21_01361 or MetaCyc_GIYE_1382_MONOMER
   KEGG R01196

16. Acetyl-CoA:formate C-acetyltransferase, EC 1.97.1.4, 2.3.1.54
   CoA + pyruvate <-> acetyl-CoA(4-) + formate  (intracellular)
   Genes: B21_00807 or B21_00914 or B21_02932 or B21_03785 or B21_00112 or B21_00113 or B21_00114 or MetaCyc_GIYE_826_MONOMER or MetaCyc_GIYE_938_MONOMER or MetaCyc_GIYE_2992_MONOMER or MetaCyc_GIYE_3872_MONOMER
   KEGG R00212

17. Acetyl-CoA:acetyl-CoA C-acetyltransferase, EC 2.3.1.16, 2.3.1.9
   CoA + acetoacetyl-CoA(4-) <-> 2 acetyl-CoA(4-)  (intracellular)
   Genes: B21_02110 or B21_02655
   KEGG R00238

18. Butanoyl-CoA:acetate CoA-transferase, EC 2.8.3.8
   acetyl-CoA(4-) + butyrate <-> butanoyl-CoA + acetate  (intracellular)
   Genes: B21_02107 or B21_02108 or MetaCyc_GIYE_2146_MONOMER
   KEGG R01179

19. Butanoyl-CoA:(acceptor) 2,3-oxidoreductase, EC 1.3.1.44, 1.3.8.1, 1.3.99.2
   H(+) + NADH(2-) + crotonoyl-CoA(4-) <-> butanoyl-CoA + NAD(+)  (intracellular)
   Genes: B21_00220
   KEGG R01171

20. Butanoate:CoA ligase (AMP-forming), EC 6.2.1.2, 6.2.1.30
   diphosphate(3-) + AMP + butanoyl-CoA <-> CoA + ATP + butyrate  (intracellular)
   Genes: B21_02107 or B21_02108
   KEGG R01176

21. Succinate:ubiquinone oxidoreductase, EC 1.3.5.1
   succinate(2-) + Ubiquinone <-> Ubiquinol + fumarate(2-)  (intracellular)
   Genes: B21_00670 or B21_00671 or B21_00672 or B21_00673 or B21_03985 or B21_03986 or B21_03987 or B21_03988
   KEGG R02164

22. (3R)-3-Hydroxybutanoyl-CoA hydro-lyase, EC 1.1.1.36, 4.2.1.55
   H2O + crotonoyl-CoA(4-) <-> (R)-3-hydroxybutanoyl-CoA(4-)  (intracellular)
   KEGG R03027

23. R03937, EC 4.2.1.-
   4 H(+) + H2O + trans-glutaconyl-CoA <-> 3 H(+) + 2-Hydroxyglutaryl-CoA  (intracellular)
   Genes: MetaCyc_GIYE_4257_MONOMER
   KEGG R03937